Purine metabolism in Variovorax paradoxus EPS
Subsystem of Variovorax_paradoxus_EPS_SEED_model (yw595/SEED), a genome-scale metabolic model of Variovorax paradoxus EPS. It holds 56 reactions and 59 genes.
The model file names no subsystems; reactions are grouped by the subsystem or pathway that their identifiers have in BiGG, VMH, KEGG or MetaCyc, so a group may be only a fragment of its pathway.

1. ADPribose ribophosphohydrolase (rxn00775), EC 3.6.1.13
   H2O + ADPribose -> AMP + ribose-5-phosphate  (cytosol)
   Genes: (peg.4055) or (peg.5756)

2. AMP phosphoribohydrolase (rxn00131), EC 3.2.2.4
   H2O + AMP <-> ribose-5-phosphate + Adenine  (cytosol)
   Genes: peg.5713

3. Adenosine ribohydrolase (rxn00927), EC 3.2.2.1
   H2O + Adenosine <-> D-Ribose + Adenine  (cytosol)
   Genes: (peg.885) or (peg.176)

4. Inosine ribohydrolase (rxn01299), EC 3.2.2.1
   H2O + Inosine <-> D-Ribose + HYXN  (cytosol)
   Genes: (peg.885) or (peg.176)

5. Guanosine ribohydrolase (rxn01226), EC 3.2.2.1
   H2O + Guanosine <-> D-Ribose + Guanine  (cytosol)
   Genes: (peg.885) or (peg.176)

6. Xanthosine ribohydrolase (rxn01545), EC 3.2.2.1
   H2O + Xanthosine <-> D-Ribose + XAN  (cytosol)
   Genes: (peg.885) or (peg.176)

7. Xanthine:NAD+ oxidoreductase (rxn01297), EC 1.17.1.4
   H2O + NAD + HYXN <-> NADH + H+ + XAN  (cytosol)
   Genes: peg.4566 and peg.4567

8. xanthine:NAD+ oxidoreductase (rxn01522), EC 1.17.1.4
   H2O + NAD + XAN <-> NADH + H+ + Urate  (cytosol)
   Genes: peg.4566 and peg.4567

9. XMP:pyrophosphate phosphoribosyltransferase (rxn01544), EC 2.4.2.8
   PRPP + XAN -> PPi + XMP  (cytosol)
   Genes: peg.3744

10. Xanthosine-5'-phosphate:L-glutamine amido-ligase (AMP-forming) (rxn00917), EC 6.3.5.2
   H2O + ATP + L-Glutamine + XMP -> PPi + AMP + L-Glutamate + H+ + GMP  (cytosol)
   Genes: (peg.2461) or (peg.2905)

11. NADH:guanosine-5'-phosphate oxidoreductase(deaminating) (rxn00837), EC 1.7.1.7
   NADPH + 2 H+ + GMP -> NADP + NH3 + IMP  (cytosol)
   Genes: peg.1719

12. IMP:NAD+ oxidoreductase (rxn00834), EC 1.1.1.205
   H2O + NAD + IMP <-> NADH + H+ + XMP  (cytosol)
   Genes: (peg.2902) or (peg.1873)

13. Xanthosine 5'-phosphate phosphohydrolase (rxn01961), EC 3.1.3.5
   H2O + XMP -> Phosphate + H+ + Xanthosine  (cytosol)
   Genes: (peg.4384) or (peg.1188) or (peg.975)

14. IMP:L-aspartate ligase (GDP-forming) (rxn00838), EC 6.3.4.4
   GTP + L-Aspartate + IMP -> Phosphate + GDP + 2 H+ + Adenylosuccinate  (cytosol)
   Genes: (peg.4515) or (peg.3745)

15. N6-(1,2-Dicarboxyethyl)AMP AMP-lyase (rxn00800), EC 4.3.2.2
   Adenylosuccinate <-> AMP + Fumarate  (cytosol)
   Genes: (peg.2341) or (peg.5973)

16. 1-(5'-Phosphoribosyl)-5-amino-4-(N-succinocarboxamide)-imidazole (rxn03136), EC 4.3.2.2
   SAICAR <-> Fumarate + AICAR  (cytosol)
   Genes: (peg.2341) or (peg.5973)

17. 10-Formyltetrahydrofolate:5'-phosphoribosyl-5-amino-4- (rxn03137), EC 2.1.2.3
   10-Formyltetrahydrofolate + AICAR <-> Tetrahydrofolate + FAICAR  (cytosol)
   Genes: peg.5292

18. 10-Formyltetrahydrofolate:5'-phosphoribosylglycinamide (rxn03004), EC 2.1.2.2
   10-Formyltetrahydrofolate + GAR <-> H+ + Tetrahydrofolate + N-Formyl-GAR  (cytosol)
   Genes: peg.1414

19. 5'-Phosphoribosylformylglycinamide:L-glutamine amido-ligase (rxn03084), EC 6.3.5.3
   H2O + ATP + L-Glutamine + N-Formyl-GAR -> ADP + Phosphate + L-Glutamate + H+ + 5'-Phosphoribosylformylglycinamidine  (cytosol)
   Genes: peg.3243

20. 2-(Formamido)-N1-(5-phosphoribosyl)acetamidine cyclo-ligase (rxn02937), EC 6.3.3.1
   ATP + 5'-Phosphoribosylformylglycinamidine <-> ADP + Phosphate + H+ + AIR  (cytosol)
   Genes: peg.1664

21. IMP 1,2-hydrolase (decyclizing) (rxn00832), EC 2.1.2.3, 3.5.4.10
   H2O + IMP <-> FAICAR  (cytosol)
   Genes: peg.5292

22. Inosine 5'-monophosphate phosphohydrolase (rxn00831), EC 3.1.3.5
   H2O + IMP -> Phosphate + H+ + Inosine  (cytosol)
   Genes: (peg.4384) or (peg.1188) or (peg.975)

23. Guanosine 5'-monophosphate phosphohydrolase (rxn00913), EC 3.1.3.5
   H2O + GMP -> Phosphate + H+ + Guanosine  (cytosol)
   Genes: (peg.4384) or (peg.1188) or (peg.975)

24. ATP:(d)GMP phosphotransferase (rxn00239), EC 2.7.4.8
   ATP + GMP <-> ADP + GDP  (cytosol)
   Genes: peg.5022

25. GMP:pyrophosphate phosphoribosyltransferase (rxn00915), EC 2.4.2.7
   PRPP + Guanine -> PPi + GMP  (cytosol)
   Genes: peg.3744

26. Guanine aminohydrolase (rxn01225), EC 3.5.4.3
   H2O + H+ + Guanine -> NH3 + XAN  (cytosol)
   Genes: (peg.4537) or (peg.1180)

27. ATP:nucleoside-diphosphate phosphatransferase (rxn00515), EC 2.7.4.6
   ATP + IDP <-> ADP + ITP  (cytosol)
   Genes: peg.3760

28. Ureidoglycolate amidohydrolase (decarboxylating) (rxn00327), EC 3.5.1.116, 3.5.3.19
   H2O + 2 H+ + Ureidoglycolate -> CO2 + 2 NH3 + Glyoxalate  (cytosol)
   Genes: peg.916

29. 5-Phosphoribosylamine:pyrophosphate phosphoribosyltransferase (rxn00790), EC 2.4.2.14
   H2O + L-Glutamine + PRPP -> PPi + L-Glutamate + 5-Phosphoribosylamine  (cytosol)
   Genes: peg.4402

30. 5-Phospho-D-ribosylamine:glycine ligase (ADP-forming) (rxn02895), EC 6.3.4.13
   ATP + Glycine + 5-Phosphoribosylamine -> ADP + Phosphate + H+ + GAR  (cytosol)
   Genes: peg.2765

31. ATP:sulfate adenylyltransferase (rxn00379), EC 2.7.7.4
   ATP + Sulfate + H+ <-> PPi + APS  (cytosol)
   Genes: peg.2667 and peg.2668

32. ATP:adenylylsulfate 3'-phosphotransferase (rxn00361), EC 2.7.1.25
   ATP + APS <-> ADP + 3-phosphoadenylylsulfate  (cytosol)
   Genes: peg.3300

33. ATP:AMP phosphotransferase (rxn00097), EC 2.7.4.3
   ATP + AMP <-> 2 ADP  (cytosol)
   Genes: peg.3333

34. 1-(5-Phospho-D-ribosyl)-5-amino-4-imidazolecarboxylate carboxy-lyase (rxn02938), EC 4.1.1.21
   H+ + 5'-Phosphoribosyl-4-carboxy-5-aminoimidazole -> CO2 + AIR  (cytosol)
   Genes: peg.5889 and peg.5890

35. Ribonucleotide reductase: GDP (rxn05233), EC 1.17.4.1
   GDP + trdrd -> H2O + dGDP + trdox  (cytosol)
   Genes: peg.1043 and peg.1044

36. ATP:(d)GMP phosphotransferase (rxn01509), EC 2.7.4.8
   ATP + dGMP <-> ADP + dGDP  (cytosol)
   Genes: peg.5022

37. ATP:nucleoside-diphosphate phosphatransferase (rxn01353), EC 2.7.4.6
   ATP + dGDP <-> ADP + dGTP  (cytosol)
   Genes: peg.3760

38. dGTP triphosphohydrolase (rxn01352), EC 3.1.5.1
   H2O + dGTP -> H+ + Deoxyguanosine + Triphosphate  (cytosol)
   Genes: peg.1269

39. ATP pyrophosphate-lyase (cyclizing) (rxn00065), EC 4.6.1.1
   ATP -> PPi + cAMP  (cytosol)
   Genes: (peg.2662) or (peg.5994) or (peg.2987) or (peg.125) or (peg.6043) or (peg.5159)

40. ATP:GTP 3'-pyrophosphotransferase (rxn00303), EC 2.7.6.5
   ATP + GTP <-> AMP + Guanosine 5'-triphosphate,3'-diphosphate  (cytosol)
   Genes: (peg.3381) or (peg.5024)

41. 2'-Deoxyguanosine 5'-monophosphate phosphohydrolase (rxn01445), EC 3.1.3.5
   H2O + dGMP -> Phosphate + H+ + Deoxyguanosine  (cytosol)
   Genes: (peg.4384) or (peg.1188) or (peg.975)

42. Guanosine-3',5'-bis(diphosphate) 3'-pyrophosphohydrolase (rxn00242), EC 3.1.7.2
   H2O + Guanosine 3',5'-bis(diphosphate) -> PPi + GDP  (cytosol)
   Genes: peg.5024

43. Ribonucleotide reductase: ADP (rxn05231), EC 1.17.4.1
   ADP + trdrd -> H2O + dADP + trdox  (cytosol)
   Genes: peg.1043 and peg.1044

44. ATP:nucleoside-diphosphate phosphatransferase (rxn00839), EC 2.7.4.6
   ATP + dADP <-> ADP + dATP  (cytosol)
   Genes: peg.3760

45. ATP:AMP phosphotransferase (rxn01127), EC 2.7.4.3
   ATP + dAMP <-> ADP + dADP  (cytosol)
   Genes: peg.3333

46. 2'-Deoxyadenosine 5'-monophosphate phosphohydrolase (rxn01507), EC 3.1.3.5
   H2O + dAMP -> Phosphate + H+ + Deoxyadenosine  (cytosol)
   Genes: (peg.4384) or (peg.1188) or (peg.975)

47. Deoxyadenosine aminohydrolase (rxn01858), EC 3.5.4.4
   H2O + H+ + Deoxyadenosine -> NH3 + Deoxyinosine  (cytosol)
   Genes: (peg.1875) or (peg.4547)

48. 1-(5-Phosphoribosyl)-5-amino-4-carboxyimidazole:L-aspartate ligase (rxn03147), EC 6.3.2.6
   ATP + L-Aspartate + 5'-Phosphoribosyl-4-carboxy-5-aminoimidazole -> ADP + Phosphate + 2 H+ + SAICAR  (cytosol)
   Genes: peg.5895

49. P1,P4-Bis(5'-nucleosyl)-tetraphosphate nucleotidebisphosphohydrolase (rxn00095), EC 3.6.1.41
   H2O + AppppA -> 2 ADP  (cytosol)
   Genes: peg.4519

50. Adenosine 5'-monophosphate phosphohydrolase (rxn00132), EC 3.1.3.5
   H2O + AMP -> Phosphate + H+ + Adenosine  (cytosol)
   Genes: (peg.4384) or (peg.1188) or (peg.975)

51. Adenosine aminohydrolase (rxn01137), EC 3.5.4.4
   H2O + H+ + Adenosine -> NH3 + Inosine  (cytosol)
   Genes: (peg.1875) or (peg.4547)

52. ATP:nucleoside-diphosphate phosphatransferase (rxn00237), EC 2.7.4.6
   ATP + GDP <-> ADP + GTP  (cytosol)
   Genes: peg.3760

53. Urea amidohydrolase (rxn00101), EC 3.5.1.5
   H2O + 2 H+ + Urea -> CO2 + 2 NH3  (cytosol)
   Genes: peg.4658 and peg.4913 and peg.4915 and peg.4916 and peg.4919 and peg.4920 and peg.4921

54. ATP phosphohydrolase (protein-secreting) (rxn00062), EC 3.6.1.3
   H2O + ATP -> ADP + Phosphate + H+  (cytosol)
   Genes: none (spontaneous)

55. rxn04457
   H+ + 5-Hydroxy-2-oxo-4-ureido-2,5-dihydro-1H-imidazole-5-carboxylate -> CO2 + (R)-Allantoin  (cytosol)
   Genes: none (spontaneous)

56. rxn04456, EC 4.1.1.-
   H+ + 5-Hydroxy-2-oxo-4-ureido-2,5-dihydro-1H-imidazole-5-carboxylate -> CO2 + Allantoin  (cytosol)
   Genes: none (spontaneous)